Selenocompound metabolism in Gardnerella vaginalis
Subsystem of 2702.157 (emmamglass/ProbioticsAndWomensHealth), a genome-scale metabolic model of Gardnerella vaginalis. It holds 4 reactions and 11 genes.
The model file names no subsystems; reactions are grouped by the subsystem or pathway that their identifiers have in BiGG, VMH, KEGG or MetaCyc, so a group may be only a fragment of its pathway.
Gene identifiers with a prefix, such as abq:ABAZ39_06030, appear to be sequence matches in KEGG and can belong to other species.

- Selenate + ATP ⇌ PPi + Adenylylselenate in the cytosol. ATP:selenate adenylyltransferase (EC 2.7.7.4), encoded by abq:ABAZ39_06030 or pmob:HG718_01310 or rpe:RPE_1761 or azt:TSH58p_03810 or gak:X907_0578.
- Selenite + 3 NADPH + 4 H+ ⇌ 3 H2O + 3 NADP + Selenide in the cytosol. Hydrogen selenide:NADP+ oxidoreductase (EC 1.8.1.-, 1.8.1.9), encoded by gva:HMPREF0424_0054 or myv:G155_14230 or ffa:FFWV33_10370 or sfu:Sfum_3874.
- Methylselenic acid + 2 NADPH + 3 H+ ⇌ Methaneselenol + 2 H2O + 2 NADP in the cytosol. methaneselenol:NADP+ oxidoreductase (EC 1.8.1.9), encoded by gva:HMPREF0424_0054 or myv:G155_14230 or ffa:FFWV33_10370 or sfu:Sfum_3874.
- Selenohomocysteine + 5-Methyltetrahydropteroyltri-L-glutamate ⇌ Tetrahydropteroyltri-L-glutamate + Selenomethionine in the cytosol. 5-methyltetrahydropteroyltri-L-glutamate:L-selenohomocysteine Se-methyltransferase (EC 2.1.1.13, 2.1.1.14), encoded by gva:HMPREF0424_0934 or daa:AKL17_2636.

Genes: abq:ABAZ39_06030, pmob:HG718_01310, rpe:RPE_1761, azt:TSH58p_03810, gak:X907_0578, gva:HMPREF0424_0054, myv:G155_14230, ffa:FFWV33_10370, sfu:Sfum_3874, gva:HMPREF0424_0934, daa:AKL17_2636